Cardiolipin Biosynthesis CL(i-12:0/i-20:0/i-12:0/i-12:0) (SMP0053760, PW054668)

Organism: Homo sapiens
Category: Disease

Description:
Cardiolipin (CL) is an important component of the inner mitochondrial membrane where it constitutes about 20% of the total lipid composition. It is essential for the optimal function of numerous enzymes that are involved in mitochondrial energy metabolism. (Wikipedia) Cardiolipin biosynthesis occurs mainly in the mitochondria, but there also exists an alternative synthesis route for CDP-diacylglycerol that takes place in the endoplasmic reticulum. This second route may supplement this pathway. All membrane-localized enzymes are coloured dark green in the image. First, dihydroxyacetone phosphate (or glycerone phosphate) from glycolysis is used by the cytosolic enzyme glycerol-3-phosphate dehydrogenase [NAD(+)] to synthesize sn-glycerol 3-phosphate. Second, the mitochondrial outer membrane enzyme glycerol-3-phosphate acyltransferase esterifies an acyl-group to the sn-1 position of sn-glycerol 3-phosphate to form 1-acyl-sn-glycerol 3-phosphate (lysophosphatidic acid or LPA). Third, the enzyme 1-acyl-sn-glycerol-3-phosphate acyltransferase converts LPA into phosphatidic acid (PA or 1,2-diacyl-sn-glycerol 3-phosphate) by esterifying an acyl-group to the sn-2 position of the glycerol backbone. PA is then transferred to the inner mitochondrial membrane to continue cardiolipin synthesis. Fourth, magnesium-dependent phosphatidate cytidylyltransferase catalyzes the conversion of PA into CDP-diacylglycerol. Fifth, CDP-diacylglycerol--glycerol-3-phosphate 3-phosphatidyltransferase synthesizes phosphatidylglycerophosphate (PGP). Sixth, phosphatidylglycerophosphatase and protein-tyrosine phosphatase dephosphorylates PGP to form phosphatidylglycerol (PG). Last, cardiolipin synthase catalyzes the synthesis of cardiolipin by transferring a phosphatidyl group from a second CDP-diacylglycerol to PG. It requires a divalent metal cation cofactor. Newly synthesized cardiolipins undergo remodeling, a process carried out by the enzyme tafazzin. A mutated tafazzin gene disrupts this post-synthetic remodeling and causes Barth syndrome (BTHS), an X-linked human disease (PMID: 16973164). BTHS patients seem to lack acyl specificity and consequently, many potential cardiolipin species can exist (PMID: 16226238).

Proteins:
Phosphatidate cytidylyltransferase 2 (CDS2, O95674); Cardiolipin synthase (CRLS1, Q9UJA2); CDP-diacylglycerol--glycerol-3-phosphate 3-phosphatidyltransferase, mitochondrial (PGS1, Q32NB8); Glycerol-3-phosphate acyltransferase 1, mitochondrial (GPAM, Q9HCL2); Glycerol-3-phosphate dehydrogenase [NAD(+)], cytoplasmic (GPD1, P21695); Phosphatidylglycerophosphatase and protein-tyrosine phosphatase 1 (PTPMT1, Q8WUK0); 1-acyl-sn-glycerol-3-phosphate acyltransferase epsilon (AGPAT5, Q9NUQ2)

Metabolites:
CDP-DG(i-12:0/i-12:0); CDP-DG(i-12:0/i-20:0); CL(i-12:0/i-20:0/i-12:0/i-12:0); Coenzyme A; Cytidine monophosphate; Cytidine triphosphate; Dihydroxyacetone phosphate; Glycerol 3-phosphate; Hydrogen Ion; Isododecanoyl-CoA; Isoeicosanoyl-CoA; LPA(i-12:0/0:0); NAD; NADH; PA(i-12:0/i-20:0); PG(i-12:0/i-20:0); PGP(i-12:0/i-20:0); Phosphate; Pyrophosphate; Water

Reactions:
1. NADH + Dihydroxyacetone phosphate + Hydrogen Ion => NAD + Glycerol 3-phosphate; enzyme: Glycerol-3-phosphate dehydrogenase [NAD(+)], cytoplasmic (GPD1)
2. Isododecanoyl-CoA + Glycerol 3-phosphate => Coenzyme A + LPA(i-12:0/0:0); enzyme: Glycerol-3-phosphate acyltransferase 1, mitochondrial (GPAM)
3. LPA(i-12:0/0:0) + Isoeicosanoyl-CoA => Coenzyme A + PA(i-12:0/i-20:0); enzyme: 1-acyl-sn-glycerol-3-phosphate acyltransferase epsilon (AGPAT5)
4. Cytidine triphosphate + PA(i-12:0/i-20:0) => CDP-DG(i-12:0/i-20:0) + Pyrophosphate; enzyme: Phosphatidate cytidylyltransferase 2 (CDS2); EC 2.7.7.41
5. CDP-DG(i-12:0/i-20:0) + Glycerol 3-phosphate => Cytidine monophosphate + PGP(i-12:0/i-20:0); enzyme: CDP-diacylglycerol--glycerol-3-phosphate 3-phosphatidyltransferase, mitochondrial (PGS1); EC 2.7.8.5
6. Water + PGP(i-12:0/i-20:0) => Phosphate + PG(i-12:0/i-20:0); enzyme: Phosphatidylglycerophosphatase and protein-tyrosine phosphatase 1 (PTPMT1)
7. CDP-DG(i-12:0/i-12:0) + PG(i-12:0/i-20:0) => Cytidine monophosphate + CL(i-12:0/i-20:0/i-12:0/i-12:0); enzyme: Cardiolipin synthase (CRLS1)

Linked pathways:
Glycolysis via Dihydroxyacetone phosphate

References:
PMID 16678169, PMID 21173190, PMID 22409430, PMID 18238778, PMID 16460752, PMID 24549054, PMID 7772607, PMID 14702039, PMID 17974005